Cardiolipin Biosynthesis CL(14:0/a-17:0/18:2(9Z,11Z)/25:0) (SMP0202738, PW204431)

Organism: Homo sapiens
Category: Metabolite Pathway / Metabolic

Description:
Cardiolipin (CL) is an important component of the inner mitochondrial membrane where it constitutes about 20% of the total lipid composition. It is essential for the optimal function of numerous enzymes that are involved in mitochondrial energy metabolism (Wikipedia). Cardiolipin biosynthesis occurs mainly in the mitochondria, but there also exists an alternative synthesis route for CDP-diacylglycerol that takes place in the endoplasmic reticulum. This second route may supplement this pathway. All membrane-localized enzymes are coloured dark green in the image. First, dihydroxyacetone phosphate (or glycerone phosphate) from glycolysis is used by the cytosolic enzyme glycerol-3-phosphate dehydrogenase [NAD(+)] to synthesize sn-glycerol 3-phosphate. Second, the mitochondrial outer membrane enzyme glycerol-3-phosphate acyltransferase esterifies an acyl-group to the sn-1 position of sn-glycerol 3-phosphate to form 1-acyl-sn-glycerol 3-phosphate (lysophosphatidic acid or LPA). Third, the enzyme 1-acyl-sn-glycerol-3-phosphate acyltransferase converts LPA into phosphatidic acid (PA or 1,2-diacyl-sn-glycerol 3-phosphate) by esterifying an acyl-group to the sn-2 position of the glycerol backbone. PA is then transferred to the inner mitochondrial membrane to continue cardiolipin synthesis. Fourth, magnesium-dependent phosphatidate cytidylyltransferase catalyzes the conversion of PA into CDP-diacylglycerol. Fifth, CDP-diacylglycerol--glycerol-3-phosphate 3-phosphatidyltransferase synthesizes phosphatidylglycerophosphate (PGP). Sixth, phosphatidylglycerophosphatase and protein-tyrosine phosphatase dephosphorylates PGP to form phosphatidylglycerol (PG). Last, cardiolipin synthase catalyzes the synthesis of cardiolipin by transferring a phosphatidyl group from a second CDP-diacylglycerol to PG. It requires a divalent metal cation cofactor.

References:
PMID 16678169, PMID 21173190, PMID 22409430, PMID 16460752, PMID 24549054, PMID 7772607, PMID 14702039, PMID 17974005